xanthine and xanthosine salvage in an organism or community that the file does not name
Subsystem of GCA_030296915.1 (dienerlab/2026_strain_course), a genome-scale metabolic model of an organism or community that the file does not name. It holds 13 reactions and 4 genes.

- Phosphate + Adenosine <-> Ribose 1-phosphate + Adenine in the cytosol. Adenosine:phosphate alpha-D-ribosyltransferase (EC 2.4.2.1), encoded by AP028031_1_2057 or AP028031_1_2486.
- Phosphate + Deoxyadenosine <-> Adenine + deoxyribose-1-phosphate in the cytosol. Deoxyadenosine:orthophosphate ribosyltransferase (EC 2.4.2.1), encoded by AP028031_1_2057 or AP028031_1_2486.
- Phosphate + Deoxyguanosine <-> Guanine + deoxyribose-1-phosphate in the cytosol. Deoxyguanosine:orthophosphate ribosyltransferase (EC 2.4.2.2, 2.4.2.4), encoded by AP028031_1_203 or AP028031_1_2057 or AP028031_1_2486.
- PRPP + Guanine -> PPi + H+ + GMP in the cytosol. GMP:diphosphate 5-phospho-alpha-D-ribosyltransferase (EC 2.4.2.22), no gene assigned.
- Phosphate + Guanosine <-> Ribose 1-phosphate + Guanine in the cytosol. guanosine:phosphate alpha-D-ribosyltransferase (EC 2.4.2.1), encoded by AP028031_1_2057 or AP028031_1_2486.
- Phosphate + Inosine <-> Ribose 1-phosphate + HYXN in the cytosol. inosine:phosphate alpha-D-ribosyltransferase (EC 2.4.2.1), encoded by AP028031_1_2057 or AP028031_1_2486.
- Phosphate + Deoxyinosine <-> HYXN + deoxyribose-1-phosphate in the cytosol. Deoxyinosine:orthophosphate ribosyltransferase (EC 2.4.2.2, 2.4.2.4), encoded by AP028031_1_203 or AP028031_1_2057 or AP028031_1_2486.
- Phosphate + Deoxyuridine <-> Uracil + deoxyribose-1-phosphate in the cytosol. deoxyuridine:orthophosphate 2-deoxy-D-ribosyltransferase (EC 2.4.2.2, 2.4.2.4), encoded by AP028031_1_203 or AP028031_1_2057 or AP028031_1_2486.
- Phosphate + Nebularine <-> Ribose 1-phosphate + Purine in the cytosol. purine-nucleoside:phosphate ribosyltransferase (EC 2.4.2.1), encoded by AP028031_1_2057 or AP028031_1_2486.
- Phosphate + N-Ribosylnicotinamide -> H+ + Ribose 1-phosphate + Nicotinamide in the cytosol. N-Ribosylnicotinamide:orthophosphate ribosyltransferase (EC 2.4.2.1), encoded by AP028031_1_2057 or AP028031_1_2486.
- Phosphate + Nicotinate D-ribonucleoside -> H+ + Ribose 1-phosphate + Niacin in the cytosol. Nicotinate D-ribonucleoside:orthophosphate ribosyltransferase (EC 2.4.2.1), encoded by AP028031_1_2057 or AP028031_1_2486.
- Phosphate + Xanthosine -> Ribose 1-phosphate + XAN in the cytosol. Xanthosine:orthophosphate ribosyltransferase (EC 2.4.2.1), encoded by AP028031_1_2057 or AP028031_1_2486.
- PRPP + XAN -> PPi + H+ + XMP in the cytosol. XMP:pyrophosphate phosphoribosyltransferase (EC 2.4.2.22), encoded by AP028031_1_187.

Genes: AP028031_1_2057, AP028031_1_2486, AP028031_1_203, AP028031_1_187